ModelinRefCondition_pgp160_c (bgoli/cbmpy-dev): Transport
Organism: an organism or community that the file does not name
35 reactions.
The model file names no subsystems; reactions are grouped by the subsystem or pathway that their identifiers have in BiGG, VMH, KEGG or MetaCyc, so a group may be only a fragment of its pathway.

- Ethanol [periplasm] <=> Ethanol [cytosol]. ETOHtpp, no gene assigned.
- H+ [periplasm] + D-Fructose [periplasm] => H+ [cytosol] + D-Fructose [cytosol]. D-fructose transport in via proton symport (periplasm), no gene assigned.
- ATP [cytosol] + H2O [cytosol] + Sucrose [periplasm] => ADP [cytosol] + H+ [cytosol] + Phosphate [cytosol] + Sucrose [cytosol]. sucrose ABC transporter (periplasm), no gene assigned.
- H+ [periplasm] + Pyruvate [periplasm] <=> H+ [cytosol] + Pyruvate [cytosol]. pyruvate transport via diffusion (periplasm to cytosol), no gene assigned.
- H+ [periplasm] + Spermidine [periplasm] => H+ [cytosol] + Spermidine [cytosol]. spermidine transport in via proton symport, no gene assigned.
- H+ [periplasm] + 2-Oxoglutarate [periplasm] <=> H+ [cytosol] + 2-Oxoglutarate [cytosol]. alpha-ketoglutarate transport via diffusion (periplasm to cytosol), no gene assigned.
- ATP [cytosol] + H2O [cytosol] + Co2+ [periplasm] => ADP [cytosol] + H+ [cytosol] + Phosphate [cytosol] + Co2+ [cytosol]. Cobalt (Co+2) ABC transporter (periplasm), no gene assigned.
- H2O [cytosol] + L-Arginine [cytosol] + FAD [cytosol] => Ammonium [cytosol] + 5-Guanidino-2-oxopentanoate [cytosol] + FADH2 [extracellular space]. ARGDH, no gene assigned.
- Photon [extracellular space] <=> Photon [periplasm]. Photon transport ext, no gene assigned.
- Photon [periplasm] <=> Photon [cytosol]. Photon transport pp, no gene assigned.
- ATP [cytosol] + H2O [cytosol] + Cu2+ [periplasm] => ADP [cytosol] + H+ [cytosol] + Phosphate [cytosol] + Cu2+ [cytosol]. Copper (Cu+2) ABC transporter (periplasm), no gene assigned.
- ATP [cytosol] + H2O [cytosol] + Cu2+ [cytosol] => ADP [cytosol] + H+ [cytosol] + Phosphate [cytosol] + Cu2+ [thylakoid lumen]. Copper (Cu+2) ABC transporter (periplasm) (EC 3.6.3, 3.6.3.4), no gene assigned.
- 3 H+ [cytosol] + H2O [cytosol] + NADPH [cytosol] + Plastoquinone [thylakoid lumen] + CO2 [periplasm] => NADP+ [cytosol] + Bicarbonate [cytosol] + 3 H+ [thylakoid lumen] + Plastoquinol [thylakoid lumen]. Active co2 transporter facilitator (tilacoide), no gene assigned.
- H+ [periplasm] + Succinate [periplasm] <=> H+ [cytosol] + Succinate [cytosol]. succinate transport via diffusion (periplasm to cytosol), no gene assigned.
- Plastoquinone [periplasm] + FADH2 [extracellular space] => Plastoquinol [periplasm] + FAD [cytosol]. SUCD2pp, no gene assigned.
- ATP [cytosol] + H2O [cytosol] + Glycine [periplasm] => ADP [cytosol] + H+ [cytosol] + Phosphate [cytosol] + Glycine [cytosol]. glycine transport via ABC system, no gene assigned.
- 2-(beta-D-Glucosyl)-sn-glycerol [extracellular space] <=> 2-(beta-D-Glucosyl)-sn-glycerol [periplasm]. Glucosylglycerol transport via diffusion (extracellular to periplasm), no gene assigned.
- ATP [cytosol] + H2O [cytosol] + 2-(beta-D-Glucosyl)-sn-glycerol [periplasm] => ADP [cytosol] + H+ [cytosol] + Phosphate [cytosol] + 2-(beta-D-Glucosyl)-sn-glycerol [cytosol]. Glucosylglycerol ABC transporter (periplasm), no gene assigned.
- H+ [periplasm] + Citrate [periplasm] <=> H+ [cytosol] + Citrate [cytosol]. pyruvate transport via diffusion (periplasm to cytosol), no gene assigned.
- Plastoquinone [thylakoid lumen] + FADH2 [extracellular space] => Plastoquinol [thylakoid lumen] + FAD [cytosol]. SUCD2u, no gene assigned.
- nickel [extracellular space] <=> nickel [periplasm]. Ni (Ni+2) transport via diffusion (extracellular to periplasm), no gene assigned.
- ATP [cytosol] + H2O [cytosol] + nickel [periplasm] => ADP [cytosol] + H+ [cytosol] + Phosphate [cytosol] + nickel [cytosol]. Nickle (Ni+2) ABC transporter (periplasm), no gene assigned.
- ATP [cytosol] + H2O [cytosol] + L-Serine [periplasm] => ADP [cytosol] + H+ [cytosol] + Phosphate [cytosol] + L-Serine [cytosol]. L-serine transport via ABC system (periplasm), no gene assigned.
- H+ [cytosol] + NADH [cytosol] + Plastoquinone [periplasm] => NAD+ [cytosol] + Plastoquinol [periplasm]. NDH2_pp, no gene assigned.
- H+ [periplasm] + L-Malate [periplasm] <=> H+ [cytosol] + L-Malate [cytosol]. Malate transport via diffusion (periplasm to cytosol), no gene assigned.
- potassium [extracellular space] <=> potassium [periplasm]. Potasium transport via diffusion (extracellular to periplasm), no gene assigned.
- H+ [periplasm] + potassium [periplasm] => H+ [cytosol] + potassium [cytosol]. Potasium ireversible transport (periplasm), no gene assigned.
- H+ [periplasm] + L-Glutamate [periplasm] => H+ [cytosol] + L-Glutamate [cytosol]. TRAP system glutamate simport (periplasm), no gene assigned.
- H+ [periplasm] + Fumarate [periplasm] <=> H+ [cytosol] + Fumarate [cytosol]. fumarate transport via diffusion (periplasm to cytosol), no gene assigned.
- 3 H+ [cytosol] + H2O [cytosol] + NADPH [cytosol] + Plastoquinone [periplasm] + CO2 [periplasm] => NADP+ [cytosol] + Bicarbonate [cytosol] + 3 H+ [periplasm] + Plastoquinol [periplasm]. Active co2 transporter facilitator (periplasm), no gene assigned.
- O2 [periplasm] <=> O2 [cytosol]. O2 transport (diffusion), pp, no gene assigned.
- Peptidoglycan subunit of Synechocystis sp. PCC8603 [periplasm] + 0.83 ATP [cytosol] + 0.83 H2O [cytosol] => 0.83 ADP [cytosol] + 0.83 Phosphate [cytosol] + 0.83 H+ [cytosol] + Biomass Peptidoglycan [periplasm]. BiomassPept, no gene assigned.
- butane-2,3-diol [extracellular space] <=> butane-2,3-diol [periplasm]. 23DBtex, no gene assigned.
- butane-2,3-diol [periplasm] <=> butane-2,3-diol [cytosol]. 23DBtpp, no gene assigned.
- ATP [cytosol] + H2O [cytosol] + Fe3+ [periplasm] => ADP [cytosol] + H+ [cytosol] + Phosphate [cytosol] + Fe3+ [cytosol]. iron (III) transport via ABC system (EC 3.6.3.30), no gene assigned.